Reactions with no subsystem in Thioalkalivibrio nitratireducens (strain DSM 14787 / UNIQEM 213 / ALEN2)
Subsystem of Path2Models BMID000000142488, a genome-scale metabolic model of Thioalkalivibrio nitratireducens (strain DSM 14787 / UNIQEM 213 / ALEN2). It holds 19 reactions and 43 genes.

reaction | equation | compartment | EC | gene rule | PMID
succinate:acceptor oxidoreductase | AH2 + fumarate(2-) <-> succinate(2-) + an oxidized electron acceptor | intracellular | 1.3.99.1 | TVNIR_1262 or TVNIR_1263 or TVNIR_1264 or TVNIR_1443 or TVNIR_1444 or TVNIR_1445 or TVNIR_1446 | -
O3-acetyl-L-serine:thiosulfate 2-amino-2-carboxyethyltransferase (reducing, L-cysteine-forming) | H(+) + thioredoxin + trioxidosulfanidosulfate(1-) + O-acetyl-L-serine zwitterion <-> thioredoxin disulfide + acetate + L-cysteine zwitterion + HSO(3)(-) | intracellular | 2.5.1.47, 2.5.1.49, 4.2.99.8 | TVNIR_0833 or TVNIR_2175 | -
citrate oxaloacetate-lyase (forming acetate from the pro-S carboxymethyl group of citrate) | citrate <-> acetate + oxaloacetate | intracellular | 4.1.3.6 | TVNIR_1390 | -
2-Acetolactate pyruvate-lyase (carboxylating) | pyruvate + 2-Hydroxyethyl-ThPP <-> H(+) + 2-acetyllactate + Thiamine diphosphate | intracellular | 2.2.1.6 | TVNIR_1006 or TVNIR_3224 or TVNIR_3225 | -
Coenzyme B:coenzyme M:methanophenazine oxidoreductase | coenzyme M + Coenzyme B <-> CoM-S-S-CoB(4-) | intracellular | 1.8.98.1 | TVNIR_3244 or TVNIR_3248 or TVNIR_3245 or TVNIR_3249 or TVNIR_3247 | -
methanol:hydrogen-peroxide oxidoreductase | 2 H2O + formaldehyde <-> methanol + hydrogen peroxide | intracellular | 1.11.1.21, 1.11.1.6, 1.11.1.7 | TVNIR_3685 | -
citrate hydroxymutase | isocitrate(3-) <-> citrate | intracellular | 4.2.1.3 | TVNIR_0320 or TVNIR_1572 | -
2-oxoglutarate:[dihydrolipoyllysine-residue succinyltransferase]-lipoyllysine 2-oxidoreductase (decarboxylating, acceptor-succinylating) | 2 H(+) + 2-oxoglutarate + Enzyme N6-(lipoyl)lysine <-> CO(2) + [Dihydrolipoyllysine-residue succinyltransferase] S-succinyldihydrolipoyllysine | intracellular | 1.2.4.2 | TVNIR_2664 or TVNIR_3402 or TVNIR_3783 or TVNIR_3784 | -
pyruvate:NAD+ 2-oxidoreductase (CoA-acetylating) | CoA + pyruvate + NAD(+) <-> NADH(2-) + CO(2) + acetyl-CoA(4-) | intracellular | 1.2.1.-, 1.2.1.51, 1.2.4.1, 1.8.1.4, 2.3.1.12 | TVNIR_2011 or TVNIR_2012 or TVNIR_2013 or TVNIR_2664 or TVNIR_2665 or TVNIR_2666 or TVNIR_3402 | -
Acetyl-CoA:carbon-dioxide ligase (ADP-forming) | acetyl-CoA(4-) + Carboxybiotin-carboxyl-carrier protein <-> malonyl-CoA(5-) + Holo-[carboxylase] | intracellular | 6.4.1.2 | TVNIR_0473 or TVNIR_0474 or TVNIR_1222 or TVNIR_1892 | -
biotin-carboxyl-carrier-protein:carbon-dioxide ligase (ADP-forming) | ATP + bicarbonate + Holo-[carboxylase] <-> Carboxybiotin-carboxyl-carrier protein + ADP + phosphate | intracellular | 6.3.4.14 | TVNIR_0473 or TVNIR_0474 or TVNIR_1222 or TVNIR_1892 | -
2-Oxoglutarate dehydrogenase complex | CoA + 2-oxoglutarate + NAD(+) <-> NADH(2-) + CO(2) + succinyl-CoA(5-) | intracellular | 1.2.1.52, 1.2.4.2, 1.8.1.4, 2.3.1.61 | TVNIR_2664 or TVNIR_3402 or TVNIR_3783 or TVNIR_3784 | -
R09094 | H(+) + formate <-> CO(2) + H2 | intracellular | - | TVNIR_0979 or TVNIR_0980 or TVNIR_0981 or TVNIR_0983 | -
RXN-13158.c | NAD(+) + (2R,3S)-3-isopropylmalate(2-) <-> NADH(2-) + CO(2) + 4-methyl-2-oxopentanoate | intracellular | 1.1.1.85 | TVNIR_1213 | -
L-Histidinol:NAD+ oxidoreductase | 3 H(+) + 2 NADH(2-) + L-histidine zwitterion <-> L-histidinol(1+) + H2O + 2 NAD(+) | intracellular | 1.1.1.23 | TVNIR_2626 | -
3-isopropylmalate dehydratase | (2S)-2-isopropylmalate(2-) <-> (2R,3S)-3-isopropylmalate(2-) | intracellular | 4.2.1.33 | TVNIR_1211 or TVNIR_1212 | -
BIOMASS_REACTION | glycine + L-tyrosine zwitterion + L-aspartate(1-) + L-lysinium(1+) + L-threonine zwitterion + L-isoleucine zwitterion + L-leucine zwitterion + L-valine zwitterion + L-argininium(1+) + L-asparagine zwitterion + glutamate(1-) + L-glutamine zwitterion + L-proline + L-histidine zwitterion + L-alanine zwitterion + L-serine + L-cysteine zwitterion + L-methionine zwitterion + L-phenylalanine + L-tryptophan zwitterion + AMP + GMP(3-) + CMP + UMP(2-) + dAMP + dGMP(2-) + dCMP(2-) + dTMP + glycogen + ATP -> ADP + phosphate + biomass | biomass | - | - | -
R07465 | 2-iminoacetate + C15815 + L-tyrosine zwitterion <-> 4-methyl-5-(2-phosphonatooxyethyl)thiazole(2-) | intracellular | - | TVNIR_3657 | -
R07464 | 4-methyl-5-(2-phosphonatooxyethyl)thiazole(2-) <-> C15815 + 1-deoxy-D-xylulose 5-phosphate(2-) + L-tyrosine zwitterion | intracellular | - | TVNIR_3657 | -